Aflatoxin biosynthesis in Propionibacterium acnes C1
Subsystem of Path2Models BMID000000142793, a genome-scale metabolic model of Propionibacterium acnes C1. It holds 1 reaction and 1 gene.
The model assigns no subsystems; reactions are grouped by the KEGG pathway of their KEGG reaction, so a group may be only a fragment of its pathway. Arrows are two-way because the pipeline did not curate directions.

reaction | equation | compartment | EC | gene rule | PMID
MNXR358_i: Acetyl-CoA:carbon-dioxide ligase (ADP-forming) | H(+) + malonyl-CoA(5-) + ADP + phosphate <-> acetyl-CoA(4-) + ATP + bicarbonate | intracellular | 6.4.1.2 | PAC1_08845 | -